Cardiolipin Biosynthesis CL(18:4(6Z,9Z,12Z,15Z)/20:3(11Z,14Z,17Z)/18:2(9Z,12Z)/20:2(11Z,14Z)) (SMP0332642)

Organism: Mus musculus
Category: Metabolite Pathway / Metabolic

Summary:
Cardiolipin (CL) is an important component of the inner mitochondrial membrane where it constitutes about 20% of the total lipid composition. It is essential for the optimal function of numerous enzymes that are involved in mitochondrial energy metabolism (Wikipedia). Cardiolipin biosynthesis occurs mainly in the mitochondria, but there also exists an alternative synthesis route for CDP-diacylglycerol that takes place in the endoplasmic reticulum. This second route may supplement this pathway. All membrane-localized enzymes are coloured dark green in the image. First, dihydroxyacetone phosphate (or glycerone phosphate) from glycolysis is used by the cytosolic enzyme glycerol-3-phosphate dehydrogenase [NAD(+)] to synthesize sn-glycerol 3-phosphate. Second, the mitochondrial outer membrane enzyme glycerol-3-phosphate acyltransferase esterifies an acyl-group to the sn-1 position of sn-glycerol 3-phosphate to form 1-acyl-sn-glycerol 3-phosphate (lysophosphatidic acid or LPA). Third, the enzyme 1-acyl-sn-glycerol-3-phosphate acyltransferase converts LPA into phosphatidic acid (PA or 1,2-diacyl-sn-glycerol 3-phosphate) by esterifying an acyl-group to the sn-2 position of the glycerol backbone. PA is then transferred to the inner mitochondrial membrane to continue cardiolipin synthesis. Fourth, magnesium-dependent phosphatidate cytidylyltransferase catalyzes the conversion of PA into CDP-diacylglycerol. Fifth, CDP-diacylglycerol--glycerol-3-phosphate 3-phosphatidyltransferase synthesizes phosphatidylglycerophosphate (PGP). Sixth, phosphatidylglycerophosphatase and protein-tyrosine phosphatase dephosphorylates PGP to form phosphatidylglycerol (PG). Last, cardiolipin synthase catalyzes the synthesis of cardiolipin by transferring a phosphatidyl group from a second CDP-diacylglycerol to PG. It requires a divalent metal cation cofactor.

References:
PMID 3027100, PMID 3755721, PMID 3015943, PMID 1721057, PMID 16682971, PMID 16141072